SRR9220351.asm1 (Gibbons-Lab/2021_microbiome_course_data): Glycine and Serine Metabolism
Organism: an organism or community that the file does not name
11 reactions and 14 genes.
The model file names no subsystems; reactions are grouped by the subsystem or pathway that their identifiers have in BiGG, VMH, KEGG or MetaCyc, so a group may be only a fragment of its pathway.

1. D-serine dehydrogenase
   NADP+ + D-Serine <=> 2-Aminomalonate semialdehyde + H+ + NADPH  (cytosol)
   Genes: k141_179_66 or k141_197_8

2. L-serine dehydrogenase, EC 1.1.1.276
   NADP+ + L-Serine <=> 2-Aminomalonate semialdehyde + H+ + NADPH  (cytosol)
   Genes: k141_179_66 or k141_197_8

3. Glycerate kinase, EC 2.7.1.165, 2.7.1.31
   ATP + (R)-Glycerate => D-Glycerate 2-phosphate + ADP + H+  (cytosol)
   Genes: k141_29_50

4. Phosphoglycerate dehydrogenase, EC 1.1.1.95
   3-Phospho-D-glycerate + NAD+ => 3-Phosphohydroxypyruvate + H+ + NADH  (cytosol)
   Genes: k141_54_8

5. Phosphoserine transaminase, EC 2.6.1.52
   3-Phosphohydroxypyruvate + L-Glutamate => 2-Oxoglutarate + O-Phospho-L-serine  (cytosol)

6. Phosphoserine phosphatase (L-serine), EC 3.1.3.3
   H2O + O-Phospho-L-serine => Phosphate + L-Serine  (cytosol)
   Genes: k141_137_2 or k141_175_5 or k141_176_11

7. Glycine hydroxymethyltransferase, reversible, EC 2.1.2.1
   L-Serine + 5,6,7,8-Tetrahydrofolate <=> Glycine + H2O + 5,10-Methylenetetrahydrofolate  (cytosol)
   Genes: k141_33_43

8. Glycine C-acetyltransferase, EC 2.3.1.29, 2.3.1.37
   Acetyl-CoA + Glycine <=> L-2-Amino-3-oxobutanoate + CoA  (cytosol)
   Genes: k141_43_34

9. L-serine deaminase, EC 4.3.1.15, 4.3.1.17, 4.3.1.19
   L-Serine => Ammonium + Pyruvate  (cytosol)
   Genes: k141_142_57 or k141_43_29 or (k141_142_57 and k141_142_58)

10. D-serine deaminase, EC 4.3.1.18
   D-Serine => Ammonium + Pyruvate  (cytosol)
   Genes: k141_43_29

11. L-threonine dehydrogenase, EC 1.1.1.103
   NAD+ + L-Threonine => L-2-Amino-3-oxobutanoate + H+ + NADH  (cytosol)
   Genes: k141_11_56 or k141_43_33

Genes: k141_179_66, k141_197_8, k141_33_43, k141_43_34, k141_29_50, k141_54_8, k141_137_2, k141_175_5, k141_176_11, k141_43_29, k141_142_57, k141_142_58, k141_11_56, k141_43_33